iAB965_mfa_version (AJBones/PhD-Models): Pentose and glucuronate interconversions
Organism: an organism or community that the file does not name
20 reactions and 28 genes.

1. L-Arabinose ketol-isomerase (ARAI), EC 5.3.1.4, 5.3.1.5
   L-Arabinose ⇌ L-Ribulose  (cytoplasm)
   Genes: gp_Cbei___FOUR____FOUR____FIVE____SEVEN__ or gp_Cbei___FOUR____FOUR____FIVE____TWO__

2. L-ribulokinase (RBK_L1), EC 2.7.1.16
   ATP + L-Ribulose → ADP + H+ + L-Ribulose 5-phosphate  (cytoplasm)
   Genes: gp_Cbei___FOUR____FOUR____FIVE____SEVEN__

3. L-ribulose-5-phosphate 4-epimerase (RBP4E), EC 5.1.3.4
   L-Ribulose 5-phosphate ⇌ D-Xylulose 5-phosphate  (cytoplasm)
   Genes: gp_Cbei___ZERO____FIVE____FOUR____NINE__ or gp_Cbei___FOUR____FOUR____FIVE____FIVE__

4. arabinose isomerase (DARAISOM)
   D-Arabinose ⇌ D-Xylulose  (cytoplasm)
   Genes: gp_Cbei___TWO____THREE____EIGHT____NINE__ or gp_Cbei___FOUR____SIX____EIGHT____ONE__

5. D-Xylose ketol-isomerase (XYLI1), EC 5.3.1.5
   D-Xylose ⇌ D-Xylulose  (cytoplasm)
   Genes: gp_Cbei___TWO____THREE____EIGHT____THREE__

6. xylulokinase (XYLK), EC 2.7.1.17
   ATP + D-Xylulose → ADP + H+ + D-Xylulose 5-phosphate  (cytoplasm)
   Genes: gp_Cbei___TWO____THREE____EIGHT____FOUR__

7. 5-Dehydro-4-deoxy-D-glucuronate ketol-isomerase (DDGKI)
   5-Dehydro-4-deoxy-D-glucuronate ⇌ (4S)-4,6-Dihydroxy-2,5-dioxohexanoate  (cytoplasm)
   Genes: gp_Cbei___ZERO____FOUR____FOUR____SEVEN__ or gp_Cbei___TWO____FOUR____FIVE____EIGHT__

8. 2-Dehydro-3-deoxy-D-gluconate:NAD+ 5-oxidoreductase (DDGLNOR)
   2-Dehydro-3-deoxy-D-gluconate + H+ + NAD+ ⇌ (4S)-4,6-Dihydroxy-2,5-dioxohexanoate + NADH  (cytoplasm)
   Genes: gp_Cbei___ZERO____FOUR____SIX____ZERO__

9. 2-deoxy-D-gluconate 3-dehydrogenase (DGC3D), EC 1.1.1.125
   2-Deoxy-D-gluconate + NAD+ → 3-Dehydro-2-deoxy-D-gluconate + H+ + NADH  (cytoplasm)
   Genes: gp_Cbei___ZERO____FOUR____SIX____ZERO__ or gp_Cbei___ZERO____FOUR____FOUR____EIGHT__

10. 2-dehydro-3-deoxy-D-gluconate-6-phosphate (EDA), EC 4.1.2.14, 4.1.2.55
   2-Dehydro-3-deoxy-6-phospho-D-gluconate → Glyceraldehyde 3-phosphate + Pyruvate  (cytoplasm)
   Genes: gp_Cbei___ONE____EIGHT____THREE____SIX__ or gp_Cbei___TWO____TWO____ZERO____ONE__

11. D-Glucuronate ketol-isomerase (GUI1), EC 5.3.1.12
   D-Glucuronate ⇌ D-Fructuronate  (cytoplasm)
   Genes: gp_Cbei___FOUR____ZERO____EIGHT____TWO__ or gp_Cbei___FOUR____SIX____FIVE____SEVEN__ or gp_Cbei___ONE____EIGHT____THREE____TWO__

12. D-Mannonate:NAD+ 5-oxidoreductase (MANAO), EC 1.1.1.57
   D-Mannonate + NAD+ ⇌ D-Fructuronate + H+ + NADH  (cytoplasm)
   Genes: gp_Cbei___FOUR____ZERO____EIGHT____THREE__ or gp_Cbei___FOUR____SIX____FIVE____EIGHT__ or gp_Cbei___ONE____EIGHT____THREE____THREE__

13. D-Galacturonate ketol-isomerase (GUI2), EC 5.3.1.12
   D-Galacturonate ⇌ D-Tagaturonate  (cytoplasm)
   Genes: gp_Cbei___FOUR____ZERO____EIGHT____TWO__ or gp_Cbei___FOUR____SIX____FIVE____SEVEN__ or gp_Cbei___ONE____EIGHT____THREE____THREE__

14. D-Altronate:NAD+ 3-oxidoreductase (TAGUR)
   H+ + NADH + D-Tagaturonate ⇌ D-Altronate + NAD+  (cytoplasm)
   Genes: gp_Cbei___ONE____EIGHT____THREE____THREE__ or gp_Cbei___ONE____EIGHT____THREE____EIGHT__

15. D-Altronate hydro-lyase (ALTRH), EC 4.2.1.7
   D-Altronate → 2-Dehydro-3-deoxy-D-gluconate + H2O  (cytoplasm)
   Genes: gp_Cbei___ONE____EIGHT____THREE____NINE__

16. D-mannonate hydro-lyase (MNNH), EC 4.2.1.8
   D-Mannonate → 2-Dehydro-3-deoxy-D-gluconate + H2O  (cytoplasm)
   Genes: gp_Cbei___FOUR____SIX____FIVE____NINE__ or gp_Cbei___TWO____TWO____ZERO____ZERO__ or gp_Cbei___FOUR____ZERO____EIGHT____FOUR__

17. D-ribulokinase (RBK_D)
   ATP + D-Ribulose ⇌ ADP + H+ + D-Ribulose 5-phosphate  (cytoplasm)
   Genes: gp_Cbei___TWO____THREE____EIGHT____FOUR__

18. D-arabino-3-Hexulose 6-phosphate formaldehyde-lyase (A3H6PFL)
   Formaldehyde + 4 H+ + D-Ribulose 5-phosphate ⇌ D-arabino-Hex-3-ulose 6-phosphate  (cytoplasm)
   Genes: gp_Cbei___FOUR____SIX____FOUR____SEVEN__

19. ATP:L-rhamnulose 1-phosphotransferase (XYLK3)
   ATP + 2 H+ + xylu-L ⇌ ADP + L-Xylulose 1-phosphate  (cytoplasm)
   Genes: gp_Cbei___ZERO____FOUR____FOUR____FIVE__

20. L-Xylulose 1-phosphate lactaldehyde-lyase (XYLPL)
   L-Xylulose 1-phosphate ⇌ Dihydroxyacetone phosphate + Glycolaldehyde + 3 H+  (cytoplasm)
   Genes: gp_Cbei___ZERO____FOUR____FIVE____FOUR__